De Novo Triacylglycerol Biosynthesis TG(18:1(9Z)/20:5(5Z,8Z,11Z,14Z,17Z)/18:4(6Z,9Z,12Z,15Z)) (SMP0155223)

Organism: Bos taurus
Category: Metabolite Pathway / Metabolic
Propagated by homology from SMP0022527

Summary:
A triglyceride (TG, triacylglycerol, TAG, or triacylglyceride) is an ester derived from glycerol and three fatty acids. Triglycerides are the main constituents of body fat in humans and other animals, as well as vegetable fat. They are also present in the blood to enable the bidirectional transference of adipose fat and blood glucose from the liver, and are a major component of human skin oils. (Wikipedia) De novo biosynthesis of triglycerides is also known as the phosphatidic acid pathway, and it is mainly associated with the liver and adipose tissue. All membrane-localized enzymes are coloured dark green in the image. First, dihydroxyacetone phosphate (or glycerone phosphate) from glycolysis is used by the cytosolic enzyme glycerol-3-phosphate dehydrogenase [NAD(+)] to synthesize sn-glycerol 3-phosphate. Second, the mitochondrial outer membrane enzyme glycerol-3-phosphate acyltransferase esterifies an acyl-group to the sn-1 position of sn-glycerol 3-phosphate to form 1-acyl-sn-glycerol 3-phosphate (lysophosphatidic acid or LPA). The next three steps are localized to the endoplasmic reticulum membrane. The enzyme 1-acyl-sn-glycerol-3-phosphate acyltransferase converts LPA into phosphatidic acid (1,2-diacyl-sn-glycerol 3-phosphate) by esterifying an acyl-group to the sn-2 position of the glycerol backbone. Next, magnesium-dependent phosphatidate phosphatase catalyzes the conversion of phosphatidic acid into diacylglycerol. Last, the enzyme diacylglycerol O-acyltransferase synthesizes triacylglycerol from diacylglycerol and a fatty acyl-CoA.

Reactions among these elements:
1. Dihydroxyacetone phosphate + NADH => Glycerol 3-phosphate + NAD; catalysed by Glycerol-3-phosphate dehydrogenase [NAD(+)], cytoplasmic (GPD1)
2. Oleoyl-CoA + Glycerol 3-phosphate => Coenzyme A + LysoPA(18:1(9Z)/0:0); catalysed by Glycerol-3-phosphate acyltransferase (GNPAT), glycerol-3-phosphate acyltransferase
3. LysoPA(18:1(9Z)/0:0) + Eicosapentaenoyl-CoA => Coenzyme A + PA(18:1(9Z)/20:5(5Z,8Z,11Z,14Z,17Z)); catalysed by 1-Acyl-sn-glycerol-3-phosphate acyltransferase (AGPAT1)
4. PA(18:1(9Z)/20:5(5Z,8Z,11Z,14Z,17Z)) + Water => DG(18:1(9Z)/20:5(5Z,8Z,11Z,14Z,17Z)/0:0) + Phosphate; catalysed by Phosphatidate phosphatase
5. DG(18:1(9Z)/20:5(5Z,8Z,11Z,14Z,17Z)/0:0) + Stearidonoyl-CoA => TG(18:1(9Z)/20:5(5Z,8Z,11Z,14Z,17Z)/18:4(6Z,9Z,12Z,15Z)) + Coenzyme A; catalysed by Diacylglycerol O-acyltransferase

Proteins:
Glycerol-3-phosphate dehydrogenase [NAD(+)], cytoplasmic (GPD1, Q5EA88)

Metabolites:
Coenzyme A; DG(18:1(9Z)/20:5(5Z,8Z,11Z,14Z,17Z)/0:0); Dihydroxyacetone phosphate; Eicosapentaenoyl-CoA; Glycerol 3-phosphate; Hydrogen Ion; LysoPA(18:1(9Z)/0:0); NAD; NADH; Oleoyl-CoA; PA(18:1(9Z)/20:5(5Z,8Z,11Z,14Z,17Z)); Phosphate; Stearidonoyl-CoA; TG(18:1(9Z)/20:5(5Z,8Z,11Z,14Z,17Z)/18:4(6Z,9Z,12Z,15Z)); Water

References:
PMID 16305752, PMID 16276094, PMID 11860120, PMID 19393038, PMID 11827942, PMID 12077321